Vitamins and Cofactor Biosynthesis in Methanosarcina acetivorans C2A
Subsystem of OptFlux repository model iMB745, a genome-scale metabolic model of Methanosarcina acetivorans C2A. It holds 9 reactions and 8 genes.
The model file names no subsystems; reactions are grouped by the subsystem or pathway that their identifiers have in BiGG, VMH, KEGG or MetaCyc, so a group may be only a fragment of its pathway.

reaction | equation | compartment | EC | gene rule | PMID
Adenosylcobinamide-phosphate synthase | adcobhex + appl + atp → adocbi + adp + h + pi | cytoplasm | 6.3.1.10 | MA_RS04890 [MA0941] | -
Adenosylcobinamide-phosphate synthase | adcobhex + applp + atp → adocbip + adp + h + pi | cytoplasm | 6.3.1.10 | MA_RS04890 [MA0941] | -
Precorrin-4 C11-methyltransferase | amet + copre4 → ahcys + copre5 + h | cytoplasm | 2.1.1.133 | MA_RS22250 [MA4261] | -
Precorrin-5 C1-methyltransferase | amet + copre5 + h2o → acald + ahcys + copre6 + 2 h | cytoplasm | 2.1.1.- | MA_RS02720 [MA0521] | -
Precorrin-6Y C5,15-methyltransferase (decarboxylating) | 2 amet + codhpre6 → 2 ahcys + co2 + copre8 + 2 h | cytoplasm | 2.1.1.132 | MA_RS02715 [MA0520] | -
Precorrin-8X methylmutase | copre8 + h ⇌ cobya | cytoplasm | 5.4.99.60 | MA_RS22230 [MA4258] | -
Cob(II)yrinate a,c-diamide synthase (glutamine-hydrolysing) | 2 atp + cobya + 2 gln-L + h2o → 2 adp + co2dam + 2 glu-L + h + ppi | cytoplasm | - | MA_RS00560 [MA0106] or cfbB [MA3626] | -
Cob(II)yrinic acid a,c-diamide reductase | 2 co2dam + nadh → 2 co1dam + h + nad | cytoplasm | - | - | -
Sirohydrochlorin cobaltochelatase | cobalt2 + dscl → copre2 + 3 h | cytoplasm | 4.99.1.3 | cfbA [MA3631] | -